Biotin metabolism - Haemophilus influenzae 477
KEGG pathway hiw00780
Organism: Haemophilus influenzae 477 (Prokaryotes > Bacteria > other Gammaproteobacteria > Haemophilus)
Derived from the reference map by orthology, which does not show that the pathway is active here.
Class: Metabolism > Metabolism of cofactors and vitamins

Biotin (vitamin H or vitamin B7) is the essential cofactor of biotin-dependent carboxylases, such as pyruvate carboxylase and acetyl-CoA carboxylase. Mammals cannot synthesize biotin, while in bacteria, fungi, and plants it is synthesized from pimelate thioester through different pathways. In E. coli and many organisms, pimelate thioester is derived from malonyl-ACP. The pathway starts with the methylation to malonyl-ACP methyl ester, followed by the fatty acid chain elongation cycle to form pimeloyl-ACP methyl ester, which is then demethylated to form pimeloyl-ACP. Pimeloyl-ACP is converted to biotin through the final four steps in the biotin bicyclic ring assembly, which are conserved among biotin-producing organisms. In B. subtilis, biotin is derived from pimeloyl-ACP formed by oxidative cleavage of long-chain acyl-ACPs. Some bacteria synthesize biotin from pimeloyl-CoA derived from pimelate. Biotin is covalently attached to biotin-dependent carboxylase by biotin protein ligase, also known as holocarboxylase synthase in mammals, to form an active holocarboxylase. After degradation of the biotinylated carboxylase into biocytin, it is further degraded by biotinidase to release free biotin, which is recycled in holocarboxylase synthesis. Biotin is catabolized by beta-oxidation of the valeric acid side chain or oxidation of sulfur in the heterocyclic ring.

Pimeloyl-ACP biosynthesis, BioC-BioH pathway, malonyl-ACP => pimeloyl-ACP (module M00572, complete in this genome):
Step 1: Malonyl-[acyl-carrier protein] => Malonyl-[acp] methyl ester. S-Adenosyl-L-methionine + Malonyl-[acyl-carrier protein] <=> S-Adenosyl-L-homocysteine + Malonyl-[acp] methyl ester (R09543, EC 2.1.1.197). Catalysed by malonyl-CoA O-methyltransferase: NTHI477_00105.
Step 2: Malonyl-[acp] methyl ester => 3-Ketoglutaryl-[acp] methyl ester. Malonyl-[acp] methyl ester + Malonyl-[acyl-carrier protein] <=> 3-Ketoglutaryl-[acp] methyl ester + CO2 + Acyl-carrier protein (R10115, EC 2.3.1.41). Catalysed by 3-oxoacyl-[acyl-carrier-protein] synthase I: fabB (NTHI477_00121).
Step 3: 3-Ketoglutaryl-[acp] methyl ester => 3-Hydroxyglutaryl-[acp] methyl ester. 3-Ketoglutaryl-[acp] methyl ester + NADPH + H+ <=> 3-Hydroxyglutaryl-[acp] methyl ester + NADP+ (R10116, EC 1.1.1.100). Catalysed by 3-oxoacyl-[acyl-carrier protein] reductase: fabG (NTHI477_01188).
Step 4: 3-Hydroxyglutaryl-[acp] methyl ester => Enoylglutaryl-[acp] methyl ester. 3-Hydroxyglutaryl-[acp] methyl ester <=> Enoylglutaryl-[acp] methyl ester + H2O (R10117, EC 4.2.1.59). Catalysed by 3-hydroxyacyl-[acyl-carrier-protein] dehydratase: fabZ (NTHI477_00670).
Step 5: Enoylglutaryl-[acp] methyl ester => Glutaryl-[acp] methyl ester. Enoylglutaryl-[acp] methyl ester + NADPH + H+ <=> Glutaryl-[acp] methyl ester + NADP+ (R10118, EC 1.3.1.10). Catalysed by enoyl-[acyl-carrier protein] reductase I: fabI (NTHI477_00008).
Step 6: Glutaryl-[acp] methyl ester => 3-Ketopimeloyl-[acp] methyl ester. Glutaryl-[acp] methyl ester + Malonyl-[acyl-carrier protein] <=> 3-Ketopimeloyl-[acp] methyl ester + CO2 + Acyl-carrier protein (R10119, EC 2.3.1.41). Catalysed by 3-oxoacyl-[acyl-carrier-protein] synthase I: fabB.
Step 7: 3-Ketopimeloyl-[acp] methyl ester => 3-Hydroxypimeloyl-[acp] methyl ester. 3-Ketopimeloyl-[acp] methyl ester + NADPH + H+ <=> 3-Hydroxypimeloyl-[acp] methyl ester + NADP+ (R10120, EC 1.1.1.100). Catalysed by 3-oxoacyl-[acyl-carrier protein] reductase: fabG.
Step 8: 3-Hydroxypimeloyl-[acp] methyl ester => Enoylpimeloyl-[acp] methyl ester. 3-Hydroxypimeloyl-[acp] methyl ester <=> Enoylpimeloyl-[acp] methyl ester + H2O (R10121, EC 4.2.1.59). Catalysed by 3-hydroxyacyl-[acyl-carrier-protein] dehydratase: fabZ.
Step 9: Enoylpimeloyl-[acp] methyl ester => Pimeloyl-[acyl-carrier protein] methyl ester. Enoylpimeloyl-[acp] methyl ester + NADPH + H+ <=> Pimeloyl-[acyl-carrier protein] methyl ester + NADP+ (R10122, EC 1.3.1.10). Catalysed by enoyl-[acyl-carrier protein] reductase I: fabI.
Step 10: Pimeloyl-[acyl-carrier protein] methyl ester => Pimeloyl-[acyl-carrier protein]. Pimeloyl-[acyl-carrier protein] methyl ester + H2O <=> Pimeloyl-[acyl-carrier protein] + Methanol (R09725, EC 3.1.1.85). Catalysed by pimeloyl-[acyl-carrier protein] methyl ester esterase: NTHI477_00104.

Biotin biosynthesis, pimeloyl-ACP/CoA => biotin (module M00123, complete in this genome):
Step 1: Pimeloyl-[acyl-carrier protein] => 8-Amino-7-oxononanoate. Pimeloyl-[acyl-carrier protein] + L-Alanine <=> 8-Amino-7-oxononanoate + Acyl-carrier protein + CO2 (R10124, EC 2.3.1.47). Catalysed by 8-amino-7-oxononanoate synthase: bioF (NTHI477_00103).
Step 2: New starting compound: Pimeloyl-CoA => 8-Amino-7-oxononanoate. Pimeloyl-CoA + L-Alanine <=> 8-Amino-7-oxononanoate + CoA + CO2 (R03210, EC 2.3.1.47). Catalysed by 8-amino-7-oxononanoate synthase: bioF.
Step 3: 8-Amino-7-oxononanoate => 7,8-Diaminononanoate. S-Adenosyl-L-methionine + 8-Amino-7-oxononanoate <=> S-Adenosyl-4-methylthio-2-oxobutanoate + 7,8-Diaminononanoate (R03231, EC 2.6.1.62). Catalysed by adenosylmethionine---8-amino-7-oxononanoate aminotransferase: bioA (NTHI477_00102).
Step 4: 7,8-Diaminononanoate => Dethiobiotin. ATP + 7,8-Diaminononanoate + CO2 <=> ADP + Orthophosphate + Dethiobiotin (R03182, EC 6.3.3.3). Catalysed by dethiobiotin synthetase: bioD1_1 (NTHI477_00106), bioD1_2 (NTHI477_00194).
Step 5: Dethiobiotin => Biotin. Dethiobiotin + Sulfur donor + 2 S-Adenosyl-L-methionine + 2 e- + 2 H+ <=> Biotin + 2 L-Methionine + 2 5'-Deoxyadenosine (R01078, EC 2.8.1.6). Catalysed by biotin synthase: bioB (NTHI477_00699).

Further reactions:
8-Amino-7-(carboxyamino)nonanoate => Dethiobiotin. 8-Amino-7-(carboxyamino)nonanoate + ATP <=> Dethiobiotin + ADP + Orthophosphate (R12934, EC 6.3.3.3). Catalysed by dethiobiotin synthetase: bioD1_1, bioD1_2.
Biotin => Biotinyl-5'-AMP. ATP + Biotin <=> Diphosphate + Biotinyl-5'-AMP (R01074, EC 6.3.4.15). Catalysed by BirA family transcriptional regulator, biotin operon repressor / biotin---[acetyl-CoA-carboxylase] ligase: birA (NTHI477_01260).
Biotinyl-5'-AMP => Holo-[carboxylase]. Biotinyl-5'-AMP + Apo-[carboxylase] <=> AMP + Holo-[carboxylase] (R05145, EC 6.3.4.15). Catalysed by BirA family transcriptional regulator, biotin operon repressor / biotin---[acetyl-CoA-carboxylase] ligase: birA.

Modules complete in this genome:
Biotin biosynthesis, pimeloyl-ACP/CoA => biotin (M00123)
Pimeloyl-ACP biosynthesis, BioC-BioH pathway, malonyl-ACP => pimeloyl-ACP (M00572)
